Pathway: Metabolic pathways - Vidua macroura (Pin-tailed whydah) (part 5 of 9)
KEGG pathway vmc01100
Organism: Vidua macroura (Pin-tailed whydah) (Eukaryotes > Animals > Birds > Passeriformes)
The steps and any description are KEGG's general ones. This genome's genes are matched to them by orthology.
Only part of this genome's gene assignments is listed here.

## Further reactions
* (GlcN)1 (Ino(acyl)-P)1 (Man)2 <=> (GlcN)1 (Ino(acyl)-P)1 (Man)2 (EtN)1 (P)1. G13128 + Phosphatidylethanolamine <=> G00148 + 1,2-Diacyl-sn-glycerol (R12351, EC 2.7.-.-). Catalysed by GPI ethanolamine phosphate transferase 1: PIGN (128810885).
* (GlcN)1 (Ino(acyl)-P)1 (Man)3 (EtN)1 (P)1 <=> (GlcN)1 (Ino(acyl)-P)1 (Man)3 (EtN)2 (P)2. Phosphatidylethanolamine + G00149 <=> 1,2-Diacyl-sn-glycerol + G13044 (R08107, EC 2.7.-.-). Catalysed by GPI ethanolamine phosphate transferase 2/3 subunit F: PIGF (128805764).
* (GlcN)1 (Ino(acyl)-P)1 (Man)3 (EtN)2 (P)2 <=> (GlcN)1 (Ino(acyl)-P)1 (Man)3 (EtN)3 (P)3. Phosphatidylethanolamine + G13044 <=> 1,2-Diacyl-sn-glycerol + G13152 (R12702, EC 2.7.-.-). Catalysed by GPI ethanolamine phosphate transferase 2/3 subunit F: PIGF; ethanolamine phosphate transferase 2 subunit G: PIGG (128821773).
* 4-Hydroxybenzoate + all-trans-Polyprenyl diphosphate <=> 4-Hydroxy-3-polyprenylbenzoate. all-trans-Polyprenyl diphosphate + 4-Hydroxybenzoate <=> 4-Hydroxy-3-polyprenylbenzoate + Diphosphate (R05000, EC 2.5.1.39). Catalysed by 4-hydroxybenzoate polyprenyltransferase: COQ2 (128806801).
* L-Cystathionine <=> L-Homocysteine. L-Cystathionine + H2O <=> L-Homocysteine + Ammonia + Pyruvate (R01286, EC 4.4.1.13). Catalysed by kynurenine---oxoglutarate transaminase / cysteine-S-conjugate beta-lyase / glutamine---phenylpyruvate transaminase: KYAT3 (128811311), KYAT1 (128817511).
* Cob(II)yrinate a,c diamide <=> Adenosyl cobyrinate a,c diamide. 2 ATP + 2 Cob(II)yrinate a,c diamide + [Reduced NADPH---hemoprotein reductase] <=> 2 Triphosphate + 2 Adenosyl cobyrinate a,c diamide + [Oxidized NADPH---hemoprotein reductase] (R12184, EC 2.5.1.17). Catalysed by cob(I)alamin adenosyltransferase: MMAB (128816556).
* 5-Carboxy-2-pentenoyl-CoA <=> (3S)-3-Hydroxyadipyl-CoA. 5-Carboxy-2-pentenoyl-CoA + H2O <=> (3S)-3-Hydroxyadipyl-CoA (R06942, EC 4.2.1.17). Catalysed by enoyl-CoA hydratase: ECHS1; enoyl-CoA hydratase / 3-hydroxyacyl-CoA dehydrogenase / 3,2-trans-enoyl-CoA isomerase: EHHADH; enoyl-CoA hydratase / long-chain 3-hydroxyacyl-CoA dehydrogenase: HADHA.
* (3S)-3-Hydroxyadipyl-CoA <=> 3-Oxoadipyl-CoA. (3S)-3-Hydroxyadipyl-CoA + NAD+ <=> 3-Oxoadipyl-CoA + NADH + H+ (R06941, EC 1.1.1.35). Catalysed by 3-hydroxyacyl-CoA dehydrogenase: HADH; enoyl-CoA hydratase / 3-hydroxyacyl-CoA dehydrogenase / 3,2-trans-enoyl-CoA isomerase: EHHADH.
* L-Tryptophan <=> L-Formylkynurenine. L-Tryptophan + Oxygen <=> L-Formylkynurenine (R00678, EC 1.13.11.52). Catalysed by indoleamine 2,3-dioxygenase: 128820224.
* Nicotinate D-ribonucleotide <=> Deamino-NAD+. ATP + Nicotinate D-ribonucleotide <=> Diphosphate + Deamino-NAD+ (R03005, EC 2.7.7.1, 2.7.7.18). Catalysed by nicotinamide mononucleotide adenylyltransferase: NMNAT2 (128811225), NMNAT1 (128818182).
* Deamino-NAD+ <=> NAD+. ATP + Deamino-NAD+ + L-Glutamine + H2O <=> AMP + Diphosphate + NAD+ + L-Glutamate (R00257, EC 6.3.5.1). Catalysed by NAD+ synthase (glutamine-hydrolysing): NADSYN1 (128809406).
* 3-Methoxy-4-hydroxy-5-polyprenylbenzoate <=> 2-Polyprenyl-6-methoxyphenol. 3-Methoxy-4-hydroxy-5-polyprenylbenzoate <=> 2-Polyprenyl-6-methoxyphenol + CO2 (R08772, EC 4.1.1.130). Catalysed by 4-hydroxy-3-methoxy-5-polyprenylbenzoate decarboxylase: COQ4 (128817784).
* 2-Polyprenyl-3-methyl-6-methoxy-1,4-benzoquinone <=> 2-Polyprenyl-3-methyl-5-hydroxy-6-methoxy-1,4-benzoquinone. 2-Polyprenyl-3-methyl-6-methoxy-1,4-benzoquinone + NADH + Oxygen <=> 2-Polyprenyl-3-methyl-5-hydroxy-6-methoxy-1,4-benzoquinone + NAD+ + H2O (R13408, EC 1.14.13.253). Catalysed by 3-demethoxyubiquinone 3-hydroxylase (NADH): COQ7 (128815318).
* D-Mannose 6-phosphate <=> D-Mannose 1-phosphate (R01818, EC 5.4.2.8). Catalysed by phosphomannomutase: PMM1 (128807378), PMM2 (128815627).
* Oxaloacetate <=> L-Aspartate. L-Aspartate + 2-Oxoglutarate <=> Oxaloacetate + L-Glutamate (R00355, EC 2.6.1.1). Catalysed by aspartate aminotransferase, mitochondrial: GOT2.
* Acetate <=> Acetyl-CoA. ATP + Acetate + CoA <=> AMP + Diphosphate + Acetyl-CoA (R00235, EC 6.2.1.1). Catalysed by acetyl-CoA synthetase: ACSS1 (128805027), ACSS2 (128815904).
* 2-Amino-3-carboxymuconate semialdehyde <=> 2-Aminomuconate semialdehyde. 2-Amino-3-carboxymuconate semialdehyde <=> 2-Aminomuconate semialdehyde + CO2 (R04323, EC 4.1.1.45). Catalysed by aminocarboxymuconate-semialdehyde decarboxylase: ACMSD (128810233).
* 2-Aminomuconate semialdehyde <=> 2-Aminomuconate. 2-Aminomuconate semialdehyde + NAD+ + H2O <=> 2-Aminomuconate + H+ + NADH (R03889, EC 1.2.1.32). Catalysed by aminomuconate-semialdehyde dehydrogenase: ALDH8A1 (128805718).
* Formate + Tetrahydrofolate <=> 10-Formyltetrahydrofolate. Tetrahydrofolate + Formate + ATP <=> ADP + Orthophosphate + 10-Formyltetrahydrofolate (R00943, EC 6.3.4.3). Catalysed by monofunctional C1-tetrahydrofolate synthase, mitochondrial: MTHFD1L (128805472).
* 2-Oxo-3-hydroxy-4-phosphobutanoate <=> O-Phospho-4-hydroxy-L-threonine. O-Phospho-4-hydroxy-L-threonine + 2-Oxoglutarate <=> 2-Oxo-3-hydroxy-4-phosphobutanoate + L-Glutamate (R05085, EC 2.6.1.52). Catalysed by phosphoserine aminotransferase: PSAT1.
* L-Tryptophan <=> Tryptamine. L-Tryptophan <=> Tryptamine + CO2 (R00685, EC 4.1.1.105, 4.1.1.28). Catalysed by aromatic-L-amino-acid/L-tryptophan decarboxylase: DDC.
* Carbamoyl phosphate <=> N-Carbamoyl-L-aspartate. Carbamoyl phosphate + L-Aspartate <=> Orthophosphate + N-Carbamoyl-L-aspartate (R01397, EC 2.1.3.2). Catalysed by carbamoyl-phosphate synthase / aspartate carbamoyltransferase / dihydroorotase: CAD.
* N-Carbamoyl-L-aspartate <=> (S)-Dihydroorotate. (S)-Dihydroorotate + H2O <=> N-Carbamoyl-L-aspartate (R01993, EC 3.5.2.3). Catalysed by carbamoyl-phosphate synthase / aspartate carbamoyltransferase / dihydroorotase: CAD.
* Orotate + 5-Phospho-alpha-D-ribose 1-diphosphate <=> Orotidine 5'-phosphate. Orotidine 5'-phosphate + Diphosphate <=> Orotate + 5-Phospho-alpha-D-ribose 1-diphosphate (R01870, EC 2.4.2.10). Catalysed by uridine monophosphate synthetase: UMPS (128810292).
* Orotidine 5'-phosphate <=> UMP. Orotidine 5'-phosphate <=> UMP + CO2 (R00965, EC 4.1.1.23). Catalysed by uridine monophosphate synthetase: UMPS.
* Urate <=> 5-Hydroxyisourate. Urate + Oxygen + H2O <=> 5-Hydroxyisourate + Hydrogen peroxide (R02106, EC 1.7.3.3). Catalysed by urate oxidase: 128811217.
* L-Threonine <=> 2-Oxobutanoate. L-Threonine <=> 2-Oxobutanoate + Ammonia (R00996, EC 4.3.1.19). Catalysed by threonine dehydratase: 128811117.
* L-Tyrosine <=> Tyramine. L-Tyrosine <=> Tyramine + CO2 (R00736, EC 4.1.1.28). Catalysed by aromatic-L-amino-acid/L-tryptophan decarboxylase: DDC.
* (2R)-3-Sulfolactate <=> 3-Sulfopyruvate. (2R)-3-Sulfolactate + NAD+ <=> 3-Sulfopyruvate + NADH + H+ (R07136, EC 1.1.1.37). Catalysed by malate dehydrogenase: MDH1; malate dehydrogenase: MDH2.
* N-Acetylornithine <=> L-Ornithine. N-Acetylornithine + H2O <=> Acetate + L-Ornithine (R00669, EC 3.5.1.14). Catalysed by aminoacylase: ACY1 (128813774).
* L-Aspartate <=> beta-Alanine. L-Aspartate <=> beta-Alanine + CO2 (R00489, EC 4.1.1.15). Catalysed by glutamate decarboxylase: GAD1, GAD2.
* Pantothenate <=> D-4'-Phosphopantothenate. ATP + Pantothenate <=> ADP + D-4'-Phosphopantothenate (R03018, EC 2.7.1.33). Catalysed by type II pantothenate kinase: PANK2 (128806443), PANK1 (128810588), PANK3 (128814832).
* Acetoacetate <=> (R)-3-Hydroxybutanoate. (R)-3-Hydroxybutanoate + NAD+ <=> Acetoacetate + NADH + H+ (R01361, EC 1.1.1.30). Catalysed by 3-hydroxybutyrate dehydrogenase: BDH1 (128811999), 128812000.
* 3-Aminopropanal <=> beta-Alanine. 3-Aminopropanal + NAD+ + H2O <=> beta-Alanine + NADH + H+ (R00904, EC 1.2.1.3, 1.2.1.5). Catalysed by aldehyde dehydrogenase (NAD(P)+): 128808630; aldehyde dehydrogenase family 9 member A1: ALDH9A1; aldehyde dehydrogenase family 7 member A1: ALDH7A1.
* dTDP-glucose <=> dTDP-4-oxo-6-deoxy-D-glucose. dTDP-glucose <=> dTDP-4-oxo-6-deoxy-D-glucose + H2O (R06513, EC 4.2.1.46). Catalysed by dTDP-glucose 4,6-dehydratase: TGDS (128821157).
* N-Acetyl-alpha-D-galactosamine 1-phosphate <=> UDP-N-acetyl-D-galactosamine. UTP + N-Acetyl-alpha-D-galactosamine 1-phosphate <=> Diphosphate + UDP-N-acetyl-D-galactosamine (R10183, EC 2.7.7.83). Catalysed by UDP-N-acetylglucosamine/UDP-N-acetylgalactosamine diphosphorylase: UAP1, UAP1L1.
* Androstenedione <=> Testosterone. Testosterone + NAD+ <=> Androstenedione + NADH + H+ (R01836, EC 1.1.1.239). Catalysed by 17beta-estradiol 17-dehydrogenase / 3alpha(17beta)-hydroxysteroid dehydrogenase (NAD+): HSD17B2 (128812877).
* Testosterone <=> Dihydrotestosterone. Dihydrotestosterone + NADP+ <=> Testosterone + NADPH + H+ (R02497, EC 1.3.1.22). Catalysed by 3-oxo-5-alpha-steroid 4-dehydrogenase 2: SRD5A2 (128805165); 3-oxo-5-alpha-steroid 4-dehydrogenase 3 / polyprenol reductase: SRD5A3 (128806671).
* Cortisol <=> Cortisone. Cortisol + NADP+ <=> Cortisone + NADPH + H+ (R02836, EC 1.1.1.146). Catalysed by corticosteroid 11-beta-dehydrogenase isozyme 1: 128818776, 128818777, HSD11B1L (128819207).
* Glycerone <=> Glycerone phosphate. ATP + Glycerone <=> ADP + Glycerone phosphate (R01011, EC 2.7.1.29). Catalysed by triose/dihydroxyacetone kinase / FAD-AMP lyase (cyclizing): TKFC (128809437).
* L-Arginine <=> Agmatine. L-Arginine <=> Agmatine + CO2 (R00566, EC 4.1.1.19). Catalysed by arginine decarboxylase: AZIN2 (128818955).
* Octanoyl-[acp] <=> [Glycine cleavage system H]-N6-octanoyl-L-lysine. Octanoyl-[acp] + Glycine cleavage system H <=> [Glycine cleavage system H]-N6-octanoyl-L-lysine + Acyl-carrier protein (R12428, EC 2.3.1.181). Catalysed by lipoyl(octanoyl) transferase 2: LIPT2 (128803495).
* Phenylpyruvate <=> L-Phenylalanine. L-Phenylalanine + 2-Oxoglutarate <=> Phenylpyruvate + L-Glutamate (R00694, EC 2.6.1.1, 2.6.1.5). Catalysed by tyrosine aminotransferase: TAT; aspartate aminotransferase, mitochondrial: GOT2.
* Phosphatidylserine <=> Phosphatidylethanolamine. Phosphatidylserine <=> Phosphatidylethanolamine + CO2 (R02055, EC 4.1.1.65). Catalysed by phosphatidylserine decarboxylase: PISD (128816141).
* D-Mannose 6-phosphate <=> 3-Deoxy-D-glycero-D-galacto-non-2-ulopyranosonate 9-phosphate. Phosphoenolpyruvate + D-Mannose 6-phosphate + H2O <=> 3-Deoxy-D-glycero-D-galacto-non-2-ulopyranosonate 9-phosphate + Orthophosphate (R11439, EC 2.5.1.132). Catalysed by sialic acid synthase: NANS.
* 3-Deoxy-D-glycero-D-galacto-non-2-ulopyranosonate <=> CMP-3-deoxy-D-glycero-D-galacto-non-2-ulopyranosonate. CTP + 3-Deoxy-D-glycero-D-galacto-non-2-ulopyranosonate <=> Diphosphate + CMP-3-deoxy-D-glycero-D-galacto-non-2-ulopyranosonate (R11441, EC 2.7.7.92). Catalysed by N-acylneuraminate/3-deoxy-D-glycero-D-galacto-nononate cytidylyltransferase: CMAS.
* UDP-glucuronate <=> UDP-D-xylose. UDP-glucuronate <=> UDP-D-xylose + CO2 (R01384, EC 4.1.1.35). Catalysed by UDP-glucuronate decarboxylase: UXS1 (128804159).
* Glucosylceramide <=> Lactosylceramide. Glucosylceramide + UDP-alpha-D-galactose <=> Lactosylceramide + UDP (R03354, EC 2.4.1.274). Catalysed by beta-1,4-galactosyltransferase 6: B4GALT6 (128804678); beta-1,4-galactosyltransferase 5: B4GALT5 (128815984).
* Lc3Cer <=> Paragloboside. UDP-D-galactose + Lc3Cer <=> UDP + Paragloboside (R05977, EC 2.4.1.275, 2.4.1.-). Catalysed by beta-1,4-galactosyltransferase 1: B4GALT1; beta-1,4-galactosyltransferase 2: B4GALT2; beta-1,4-galactosyltransferase 3: 128803083, B4GALT3; beta-1,4-galactosyltransferase 4: B4GALT4 (128803082).
* L-Fucose 1-phosphate <=> GDP-L-fucose. GTP + L-Fucose 1-phosphate <=> Diphosphate + GDP-L-fucose (R01951, EC 2.7.7.30). Catalysed by fucose-1-phosphate guanylyltransferase: FPGT (128811342).
* Hexadecanoic acid <=> Palmitoyl-CoA. ATP + Hexadecanoic acid + CoA <=> AMP + Palmitoyl-CoA + Diphosphate (R01280, EC 6.2.1.3). Catalysed by long-chain-fatty-acid---CoA ligase: ACSL1 (128806486), ACSL5 (128811132), ACSL3 (128812264), ACSL4 (128814638), ACSL6 (128814714).
* Ubiquinone + NADH + H+ => Ubiquinol + NAD+. Ubiquinone + NADH + H+ + 4 H+ <=> Ubiquinol + NAD+ + 4 H+ (R11945, EC 7.1.1.2). Catalysed by NADH-ubiquinone oxidoreductase chain 1: ND1 (63024168); NADH-ubiquinone oxidoreductase chain 3: ND3 (63024187); NADH-ubiquinone oxidoreductase chain 4: ND4 (63024190); NADH-ubiquinone oxidoreductase chain 6: ND6 (63024198); NADH dehydrogenase (ubiquinone) Fe-S protein 1: NDUFS1 (128809680); NADH dehydrogenase (ubiquinone) Fe-S protein 3: NDUFS3 (128808736); NADH dehydrogenase (ubiquinone) Fe-S protein 8: NDUFS8 (128808644); NADH dehydrogenase (ubiquinone) flavoprotein 1: NDUFV1 (128809497); NADH dehydrogenase (ubiquinone) flavoprotein 2: NDUFV2 (128805910).
* D-Ribose 5-phosphate <=> 5-Phospho-alpha-D-ribose 1-diphosphate. ATP + D-Ribose 5-phosphate <=> AMP + 5-Phospho-alpha-D-ribose 1-diphosphate (R01049, EC 2.7.6.1). Catalysed by ribose-phosphate pyrophosphokinase: PRPS2 (128803393), PRPS1 (128814338).
* (Glc)3 (GlcNAc)2 (Man)9 (PP-Dol)1 + Protein asparagine <=> Dolichyl diphosphate + (Glc)3 (GlcNAc)2 (Man)9 (Asn)1. Protein asparagine + G00008 <=> Dolichyl diphosphate + G00009 (R05976, EC 2.4.99.18). Catalysed by dolichyl-diphosphooligosaccharide---protein glycosyltransferase subunit 4: OST4 (128821175); dolichyl-diphosphooligosaccharide---protein glycosyltransferase: STT3B (128805993), STT3A (128818068); dolichyl-diphosphooligosaccharide---protein glycosyltransferase subunit 1 (ribophorin I): RPN1 (128813948); dolichyl-diphosphooligosaccharide---protein glycosyltransferase subunit 2 (ribophorin II): RPN2 (128815922); dolichyl-diphosphooligosaccharide---protein glycosyltransferase subunit DAD1/OST2: DAD1 (128819787); dolichyl-diphosphooligosaccharide---protein glycosyltransferase subunit DDOST/WBP1: DDOST (128818402).
* ADP + Orthophosphate <=> ATP + H2O. ATP + H2O <=> ADP + Orthophosphate (R00086, EC 3.6.1.15, 3.6.1.5). Catalysed by apyrase: ENTPD1 (128810772), 128817545, 128817546, ENTPD3 (128817611); nucleoside-triphosphatase: NTPCR (128804531).
* Malonyl-[acyl-carrier protein] + Hexadecanoyl-[acp] <=> 3-Oxostearoyl-[acp]. Hexadecanoyl-[acp] + Malonyl-[acyl-carrier protein] <=> 3-Oxostearoyl-[acp] + Acyl-carrier protein + CO2 (R07762, EC 2.3.1.179). Catalysed by 3-oxoacyl-[acyl-carrier-protein] synthase II: OXSM.
* Octanoyl-[acp] <=> Octanoic acid. Octanoyl-[acp] + H2O <=> Acyl-carrier protein + Octanoic acid (R08157, EC 3.1.2.21). Catalysed by medium-chain acyl-[acyl-carrier-protein] hydrolase: OLAH.
* Decanoyl-[acp] <=> Decanoic acid. Decanoyl-[acp] + H2O <=> Acyl-carrier protein + Decanoic acid (R08158, EC 3.1.2.21). Catalysed by medium-chain acyl-[acyl-carrier-protein] hydrolase: OLAH.
* Tetradecanoyl-[acp] <=> Tetradecanoic acid. Tetradecanoyl-[acp] + H2O <=> Acyl-carrier protein + Tetradecanoic acid (R08159, EC 3.1.2.14). Catalysed by fatty acid synthase, animal type: FASN.
* Hexadecanoyl-[acp] <=> Hexadecanoic acid. Hexadecanoyl-[acp] + H2O <=> Acyl-carrier protein + Hexadecanoic acid (R01706, EC 2.3.1.85). Catalysed by fatty acid synthase, animal type: FASN.
* Hexadecanoic acid <=> Palmitoyl-CoA. Palmitoyl-CoA + H2O <=> CoA + Hexadecanoic acid (R01274, EC 3.1.2.2, 3.1.2.22). Catalysed by acyl-coenzyme A thioesterase 1/2/4: 128808704; palmitoyl-protein thioesterase: PPT1 (128819029); acyl-coenzyme A thioesterase 7: ACOT7 (128818412).
* Links Retinyl palmitate and Hexadecanoic acid + Retinol. Retinyl palmitate + H2O <=> Retinol + Hexadecanoic acid (R02368, EC 3.1.1.-). Catalysed by patatin-like phospholipase domain-containing protein 4: PNPLA4 (128804197).
* Retinol <=> Retinal. Retinol + NAD+ <=> Retinal + NADH + H+ (R02124, EC 1.1.1.1, 1.1.1.105). Catalysed by S-(hydroxymethyl)glutathione dehydrogenase / alcohol dehydrogenase: 128806683; dehydrogenase/reductase SDR family member 7C: DHRS7C (128816906).
* Retinal <=> beta-Carotene. beta-Carotene + Oxygen <=> 2 Retinal (R00032, EC 1.13.11.63). Catalysed by beta-carotene 15,15'-dioxygenase: BCO1 (128812964).
* Retinal <=> Retinoate. Retinal + NAD+ + H2O <=> Retinoate + NADH + H+ (R02123, EC 1.2.1.36). Catalysed by retinal dehydrogenase: ALDH1A2 (128813106), ALDH1A3 (128813529), ALDH1A1 (128822558).
* Retinoate <=> all-trans-4-Hydroxyretinoic acid. Retinoate + [Reduced NADPH---hemoprotein reductase] + Oxygen <=> all-trans-4-Hydroxyretinoic acid + [Oxidized NADPH---hemoprotein reductase] + H2O (R08392, EC 1.14.14.1, 1.14.14.-). Catalysed by cytochrome P450 family 2 subfamily C: 128816748; cytochrome P450 family 2 subfamily W1: 128815355; cytochrome P450 family 26 subfamily A: 128810812; cytochrome P450 family 26 subfamily B: 128806351; cytochrome P450 family 26 subfamily C: 128810696.
* Retinal <=> Retinoate. Retinal + Oxygen + H2O <=> Retinoate + Hydrogen peroxide (R02125, EC 1.2.3.1). Catalysed by aldehyde oxidase: AOX1 (128809996).
* Links Retinyl ester and 11-cis-Retinol. Retinyl ester + H2O <=> 11-cis-Retinol + Fatty acid (R08388, EC 3.1.1.64). Catalysed by retinoid isomerohydrolase / lutein isomerase: RPE65 (128811146).
* Retinol <=> Retinal. Retinol + NADP+ <=> Retinal + NADPH + H+ (R08379, EC 1.1.1.-). Catalysed by retinol dehydrogenase 8: 128819816; retinol dehydrogenase 10: RDH10 (128805205).
* CoA <=> Acyl-carrier protein. CoA + Apo-[acyl-carrier protein] <=> Adenosine 3',5'-bisphosphate + Acyl-carrier protein (R01625, EC 2.7.8.-). Catalysed by 4'-phosphopantetheinyl transferase: AASDHPPT (128803354).
* Pantetheine 4'-phosphate <=> Dephospho-CoA. Dephospho-CoA + H2O <=> Pantetheine 4'-phosphate + AMP (R03036, EC 3.6.1.9). Catalysed by ectonucleotide pyrophosphatase/phosphodiesterase family member 1/3: ENPP1 (128804481), ENPP3 (128804482).
* Acetyl-CoA <=> Malonyl-CoA. Malonyl-CoA <=> Acetyl-CoA + CO2 (R00233, EC 4.1.1.9). Catalysed by malonyl-CoA decarboxylase: MLYCD (128813077).
* Malonyl-CoA <=> Very-long-chain 3-oxoacyl-CoA. Very-long-chain acyl-CoA + Malonyl-CoA <=> Very-long-chain 3-oxoacyl-CoA + CO2 + CoA (R10825, EC 2.3.1.199). Catalysed by elongation of very long chain fatty acids protein 5: ELOVL5 (128805329); elongation of very long chain fatty acids protein 4: ELOVL4 (128805492), 128808112; elongation of very long chain fatty acids protein 7: ELOVL7 (128821837).
* Acetoacetyl-CoA <=> Acetoacetate. Succinyl-CoA + Acetoacetate <=> Succinate + Acetoacetyl-CoA (R00410, EC 2.8.3.5). Catalysed by 3-oxoacid CoA-transferase: OXCT1 (128821890).
* Acetoacetyl-CoA <=> Acetoacetate. ATP + Acetoacetate + CoA <=> AMP + Diphosphate + Acetoacetyl-CoA (R01357, EC 6.2.1.16). Catalysed by acetoacetyl-CoA synthetase: AACS (128816447).
* Cholesterol <=> Cholesterol sulfate. Cholesterol + Sulfate <=> Cholesterol sulfate + H2O (R08941, EC 3.1.6.2). Catalysed by steryl-sulfatase: STS (128803800).
* 3alpha,7alpha-Dihydroxy-5beta-cholestane <=> 3alpha,7alpha,12alpha-Trihydroxy-5beta-cholestane. 3alpha,7alpha-Dihydroxy-5beta-cholestane + [Reduced NADPH---hemoprotein reductase] + Oxygen <=> 3alpha,7alpha,12alpha-Trihydroxy-5beta-cholestane + [Oxidized NADPH---hemoprotein reductase] + H2O (R07204, EC 1.14.14.139). Catalysed by sterol 12-alpha-hydroxylase: 128804748.
* Episterol <=> 5,7,24(28)-Ergostatrienol. Episterol + 2 Ferrocytochrome b5 + Oxygen + 2 H+ <=> 5,7,24(28)-Ergostatrienol + 2 Ferricytochrome b5 + 2 H2O (R07505). Catalysed by Delta7-sterol 5-desaturase: SC5D.
* 24-Methylenecholesterol <=> 24-epi-Campesterol. 24-Methylenecholesterol + NADPH + H+ <=> 24-epi-Campesterol + NADP+ (R11096, EC 1.3.1.-). Catalysed by Delta24-sterol reductase: DHCR24.
* Carnosine <=> beta-Alanyl-N(pi)-methyl-L-histidine. S-Adenosyl-L-methionine + Carnosine <=> S-Adenosyl-L-homocysteine + beta-Alanyl-N(pi)-methyl-L-histidine (R02144, EC 2.1.1.22). Catalysed by carnosine N-methyltransferase: CARNMT1 (128822101).
* beta-Alanine <=> Carnosine. Carnosine + H2O <=> beta-Alanine + L-Histidine (R01166, EC 3.4.13.18, 3.4.13.20). Catalysed by beta-Ala-His dipeptidase: CNDP1 (128805044); cytosolic nonspecific dipeptidase: CNDP2 (128805033).
* beta-Alanine + N(pi)-Methyl-L-histidine <=> beta-Alanyl-N(pi)-methyl-L-histidine. beta-Alanyl-N(pi)-methyl-L-histidine + H2O <=> beta-Alanine + N(pi)-Methyl-L-histidine (R03288, EC 3.4.13.20). Catalysed by beta-Ala-His dipeptidase: CNDP1.
* 3-Oxopropanoate <=> beta-Alanine. beta-Alanine + 2-Oxoglutarate <=> 3-Oxopropanoate + L-Glutamate (R00908, EC 2.6.1.19). Catalysed by 4-aminobutyrate aminotransferase / (S)-3-amino-2-methylpropionate transaminase: ABAT.
* Propanoyl-CoA <=> 2-Methylacetoacetyl-CoA. Propanoyl-CoA + Acetyl-CoA <=> CoA + 2-Methylacetoacetyl-CoA (R00927, EC 2.3.1.16). Catalysed by acetyl-CoA acyltransferase 2: ACAA2; acetyl-CoA acyltransferase: HADHB; acetyl-CoA acyltransferase 1: ACAA1.
* Propanoyl-CoA <=> Enzyme N6-(S-propyldihydrolipoyl)lysine. Propanoyl-CoA + Enzyme N6-(dihydrolipoyl)lysine <=> CoA + Enzyme N6-(S-propyldihydrolipoyl)lysine (R10998, EC 2.3.1.168). Catalysed by 2-oxoisovalerate dehydrogenase E2 component (dihydrolipoyl transacylase): DBT.
* L-Glutamate <=> L-Glutamine. L-Glutamine + H2O <=> L-Glutamate + Ammonia (R00256, EC 3.5.1.2, 6.3.5.5). Catalysed by glutaminase: GLS (128810228); carbamoyl-phosphate synthase / aspartate carbamoyltransferase / dihydroorotase: CAD.
* 2-Oxoglutaramate <=> 2-Oxoglutarate. 2-Oxoglutaramate + H2O <=> 2-Oxoglutarate + Ammonia (R00269, EC 3.5.1.3). Catalysed by omega-amidase: NIT2 (128803211).
* 2-Oxoglutarate <=> L-Glutamate. L-Glutamate + NAD+ + H2O <=> 2-Oxoglutarate + Ammonia + NADH + H+ (R00243, EC 1.4.1.3). Catalysed by glutamate dehydrogenase (NAD(P)+): GLUD1.
* Glycine + 2-Oxoglutarate <=> Glyoxylate + L-Glutamate. Glycine + H2O + Oxygen <=> Glyoxylate + Ammonia + Hydrogen peroxide (R00366, EC 1.4.3.3). Catalysed by D-amino-acid oxidase: DAO (128816513).
* Glyoxylate <=> Glycolate. Glycolate + NADP+ <=> Glyoxylate + NADPH + H+ (R00465, EC 1.1.1.79). Catalysed by glyoxylate/hydroxypyruvate reductase: GRHPR.
* (4R)-4-Hydroxy-2-oxoglutarate <=> L-erythro-4-Hydroxyglutamate. L-erythro-4-Hydroxyglutamate + 2-Oxoglutarate <=> (4R)-4-Hydroxy-2-oxoglutarate + L-Glutamate (R05052, EC 2.6.1.1). Catalysed by aspartate aminotransferase, mitochondrial: GOT2.
* L-Serine + Glyoxylate <=> Glycine + Hydroxypyruvate. L-Serine + Pyruvate <=> Hydroxypyruvate + L-Alanine (R00585, EC 2.6.1.51). Catalysed by alanine-glyoxylate transaminase / serine-glyoxylate transaminase / serine-pyruvate transaminase: AGXT.
* Pyridoxine <=> Pyridoxine phosphate. ATP + Pyridoxine <=> ADP + Pyridoxine phosphate (R01909, EC 2.7.1.35). Catalysed by pyridoxine kinase: PDXK (128803304).
* Pyridoxine <=> Pyridoxine phosphate. Pyridoxine + Orthophosphate <=> Pyridoxine phosphate + H2O (R01911, EC 3.1.3.74). Catalysed by pyridoxal phosphatase: PDXP (128808188); pyridoxal phosphate phosphatase PHOSPHO2: PHOSPHO2 (128810078).
* Hydroxypyruvate <=> 2-Hydroxy-3-oxopropanoate (R01394, EC 5.3.1.22). Catalysed by hydroxypyruvate isomerase: HYI (128811801).
* Glycine <=> L-2-Amino-3-oxobutanoic acid. Acetyl-CoA + Glycine <=> CoA + L-2-Amino-3-oxobutanoic acid (R00371, EC 2.3.1.29). Catalysed by glycine C-acetyltransferase: GCAT (128808238).
* L-Threonine <=> L-2-Amino-3-oxobutanoic acid. L-Threonine + NAD+ <=> L-2-Amino-3-oxobutanoic acid + NADH + H+ (R01465, EC 1.1.1.103). Catalysed by threonine 3-dehydrogenase: 128820838.
* L-Aspartate <=> N-Acetyl-L-aspartate. Acetyl-CoA + L-Aspartate <=> CoA + N-Acetyl-L-aspartate (R00487, EC 2.3.1.17). Catalysed by aspartate N-acetyltransferase: ASPNAT (128806780).
* D-Aspartate <=> Oxaloacetate. D-Aspartate + H2O + Oxygen <=> Oxaloacetate + Ammonia + Hydrogen peroxide (R00359, EC 1.4.3.1). Catalysed by D-aspartate oxidase: DDO (128805728).
* Acetate <=> Acetyl-CoA. Acetyl-CoA + H2O <=> CoA + Acetate (R00227, EC 3.1.2.1). Catalysed by acetyl-CoA hydrolase: ACOT12 (128821985).
* Acetate <=> Acetyl adenylate. ATP + Acetate <=> Diphosphate + Acetyl adenylate (R00316, EC 6.2.1.1). Catalysed by acetyl-CoA synthetase: ACSS1, ACSS2.
* Acetyl adenylate <=> Acetyl-CoA. Acetyl adenylate + CoA <=> AMP + Acetyl-CoA (R00236, EC 6.2.1.1). Catalysed by acetyl-CoA synthetase: ACSS1, ACSS2.
* Acetaldehyde <=> Acetate. Acetaldehyde + NAD+ + H2O <=> Acetate + NADH + H+ (R00710, EC 1.2.1.3). Catalysed by aldehyde dehydrogenase family 9 member A1: ALDH9A1; aldehyde dehydrogenase family 7 member A1: ALDH7A1.
* Acetaldehyde <=> Acetate. Acetaldehyde + NADP+ + H2O <=> Acetate + NADPH + H+ (R00711, EC 1.2.1.5). Catalysed by aldehyde dehydrogenase (NAD(P)+): 128808630.
* Pyruvate <=> Acetyl-CoA. Pyruvate + CoA + NAD+ <=> Acetyl-CoA + CO2 + NADH + H+ (R00209, EC 1.2.1.104). Catalysed by pyruvate dehydrogenase E1 component subunit alpha: PDHA1 (128803317); pyruvate dehydrogenase E1 component subunit beta: PDHB (128814021); dihydrolipoyl dehydrogenase: DLD; pyruvate dehydrogenase E2 component (dihydrolipoyllysine-residue acetyltransferase): DLAT (128817979).
* Pyruvate <=> (S)-Lactate. (S)-Lactate + NAD+ <=> Pyruvate + NADH + H+ (R00703, EC 1.1.1.27). Catalysed by L-lactate dehydrogenase: LDHB (128807909), 128808942.
* Pyruvate <=> L-Cysteine. L-Cysteine + H2O <=> Hydrogen sulfide + Pyruvate + Ammonia (R00782, EC 4.4.1.13). Catalysed by kynurenine---oxoglutarate transaminase / cysteine-S-conjugate beta-lyase / glutamine---phenylpyruvate transaminase: KYAT3, KYAT1.
* L-Cystine <=> Thiocysteine. L-Cystine + H2O <=> Pyruvate + Ammonia + Thiocysteine (R02408, EC 4.4.1.13). Catalysed by kynurenine---oxoglutarate transaminase / cysteine-S-conjugate beta-lyase / glutamine---phenylpyruvate transaminase: KYAT3, KYAT1.
* L-Cysteate <=> 3-Sulfopyruvate. L-Cysteate + 2-Oxoglutarate <=> 3-Sulfopyruvate + L-Glutamate (R02433, EC 2.6.1.1). Catalysed by aspartate aminotransferase, mitochondrial: GOT2.
* Pyruvate <=> Mercaptopyruvate. Mercaptopyruvate + Thioredoxin <=> Hydrogen sulfide + Pyruvate + Thioredoxin disulfide (R03105, EC 2.8.1.2). Catalysed by thiosulfate/3-mercaptopyruvate sulfurtransferase: MPST (128807028), 128807030.
* 3-Sulfinylpyruvate <=> 3-Sulfino-L-alanine. 3-Sulfino-L-alanine + 2-Oxoglutarate <=> 3-Sulfinylpyruvate + L-Glutamate (R02619, EC 2.6.1.1). Catalysed by aspartate aminotransferase, mitochondrial: GOT2.
* L-Cysteine + [Enzyme]-cysteine <=> [Enzyme]-S-sulfanylcysteine. [Enzyme]-cysteine + L-Cysteine <=> [Enzyme]-S-sulfanylcysteine + L-Alanine (R07460, EC 2.8.1.7). Catalysed by cysteine desulfurase: NFS1 (128815867).
* 3-Sulfino-L-alanine <=> Hypotaurine. 3-Sulfino-L-alanine <=> Hypotaurine + CO2 (R02466, EC 4.1.1.15). Catalysed by glutamate decarboxylase: GAD1, GAD2.
* Taurine <=> L-Cysteate. L-Cysteate <=> Taurine + CO2 (R01682, EC 4.1.1.15). Catalysed by glutamate decarboxylase: GAD1, GAD2.
* Mercaptopyruvate <=> L-Cysteine. L-Cysteine + 2-Oxoglutarate <=> Mercaptopyruvate + Glutamate (R00896, EC 2.6.1.1). Catalysed by aspartate aminotransferase, mitochondrial: GOT2.
* Phosphoenolpyruvate <=> Pyruvate. Nucleoside triphosphate + Pyruvate <=> NDP + Phosphoenolpyruvate (R02320, EC 2.7.1.40). Catalysed by pyruvate kinase: PKM.
* 2-Oxoglutarate <=> Succinyl-CoA. 2-Oxoglutarate + CoA + NAD+ <=> Succinyl-CoA + CO2 + NADH + H+ (R08549, EC 1.2.1.105). Catalysed by 2-oxoglutarate dehydrogenase E1 component: OGDHL, OGDH; dihydrolipoyl dehydrogenase: DLD; 2-oxoglutarate dehydrogenase E2 component (dihydrolipoamide succinyltransferase): DLST.
* D-Glutamate <=> D-Glutamine. D-Glutamine + H2O <=> D-Glutamate + Ammonia (R01579, EC 3.5.1.2). Catalysed by glutaminase: GLS.
* D-Glutamate <=> 5-Oxo-D-proline. D-Glutamate <=> 5-Oxo-D-proline + H2O (R01583, EC 4.2.1.48). Catalysed by D-glutamate cyclase: DGLUCY (128808511).
* trans,trans-Farnesyl diphosphate <=> Squalene. 2 trans,trans-Farnesyl diphosphate + NADPH + H+ <=> Squalene + 2 Diphosphate + NADP+ (R06223, EC 2.5.1.21). Catalysed by farnesyl-diphosphate farnesyltransferase: FDFT1.
* Desmosterol <=> Cholesterol. Cholesterol + NADP+ <=> Desmosterol + H+ + NADPH (R01457, EC 1.3.1.72). Catalysed by Delta24-sterol reductase: DHCR24.
* 7-Dehydrodesmosterol <=> 7-Dehydrocholesterol. 7-Dehydrodesmosterol + NADPH + H+ <=> 7-Dehydrocholesterol + NADP+ (R07507, EC 1.3.1.72). Catalysed by Delta24-sterol reductase: DHCR24.
* Lathosterol <=> 5alpha-Cholesta-7,24-dien-3beta-ol. Lathosterol + NADP+ <=> 5alpha-Cholesta-7,24-dien-3beta-ol + NADPH + H+ (R05703, EC 1.3.1.72). Catalysed by Delta24-sterol reductase: DHCR24.
* 2-Methylpropanoyl-CoA <=> 2-Methylprop-2-enoyl-CoA. 2-Methylpropanoyl-CoA + Acceptor <=> 2-Methylprop-2-enoyl-CoA + Reduced acceptor (R02661, EC 1.3.8.1, 1.3.8.5, 1.3.8.7). Catalysed by butyryl-CoA dehydrogenase: ACADS; acyl-CoA dehydrogenase: 128802622, ACADM; short-chain 2-methylacyl-CoA dehydrogenase: ACADSB.
* 2-Methylprop-2-enoyl-CoA <=> (S)-3-Hydroxyisobutyryl-CoA. 2-Methylprop-2-enoyl-CoA + H2O <=> (S)-3-Hydroxyisobutyryl-CoA (R04224, EC 4.2.1.17). Catalysed by enoyl-CoA hydratase: ECHS1; enoyl-CoA hydratase / 3-hydroxyacyl-CoA dehydrogenase / 3,2-trans-enoyl-CoA isomerase: EHHADH; enoyl-CoA hydratase / long-chain 3-hydroxyacyl-CoA dehydrogenase: HADHA.
* (S)-3-Hydroxyisobutyryl-CoA <=> (S)-3-Hydroxyisobutyrate. (S)-3-Hydroxyisobutyryl-CoA + H2O <=> CoA + (S)-3-Hydroxyisobutyrate (R05064, EC 3.1.2.4). Catalysed by 3-hydroxyisobutyryl-CoA hydrolase: HIBCH.
* (S)-3-Hydroxyisobutyrate <=> (S)-Methylmalonate semialdehyde. (S)-3-Hydroxyisobutyrate + NAD+ <=> (S)-Methylmalonate semialdehyde + NADH + H+ (R05066, EC 1.1.1.31). Catalysed by 3-hydroxyisobutyrate dehydrogenase: HIBADH (128803420).
* (S)-Methylmalonate semialdehyde <=> Propanoyl-CoA. (S)-Methylmalonate semialdehyde + CoA + NAD+ <=> Propanoyl-CoA + CO2 + NADH + H+ (R00935, EC 1.2.1.27). Catalysed by malonate-semialdehyde dehydrogenase (acetylating) / methylmalonate-semialdehyde dehydrogenase: ALDH6A1.
* (S)-Methylmalonate semialdehyde <=> Methylmalonate. (S)-Methylmalonate semialdehyde + NAD+ + H2O <=> Methylmalonate + NADH + H+ (R03869, EC 1.2.1.3). Catalysed by aldehyde dehydrogenase family 9 member A1: ALDH9A1; aldehyde dehydrogenase family 7 member A1: ALDH7A1.
* (S)-Methylmalonate semialdehyde <=> Methylmalonate. Methylmalonate + Hydrogen peroxide <=> (S)-Methylmalonate semialdehyde + Oxygen + H2O (R03871, EC 1.2.3.1). Catalysed by aldehyde oxidase: AOX1.
* (S)-Methylmalonate semialdehyde <=> L-3-Aminoisobutanoate. L-3-Aminoisobutanoate + 2-Oxoglutarate <=> (S)-Methylmalonate semialdehyde + L-Glutamate (R04188, EC 2.6.1.22). Catalysed by 4-aminobutyrate aminotransferase / (S)-3-amino-2-methylpropionate transaminase: ABAT.
* 2-Methylpropanoyl-CoA <=> [Dihydrolipoyllysine-residue (2-methylpropanoyl)transferase] S-(2-methylpropanoyl)dihydrolipoyllysine. 2-Methylpropanoyl-CoA + Enzyme N6-(dihydrolipoyl)lysine <=> CoA + [Dihydrolipoyllysine-residue (2-methylpropanoyl)transferase] S-(2-methylpropanoyl)dihydrolipoyllysine (R02662, EC 2.3.1.168). Catalysed by 2-oxoisovalerate dehydrogenase E2 component (dihydrolipoyl transacylase): DBT.
